Pathway: Selenocompound metabolism - Chlamydia trachomatis L2b/Canada1
KEGG pathway ctlc00450
Organism: Chlamydia trachomatis L2b/Canada1 (Prokaryotes > Bacteria > Chlamydiota > Chlamydia)
Genes are placed on KEGG's reference pathway by orthology. The organism may not use every step.
Class: Metabolism > Metabolism of other amino acids

Reactions:
  L-Selenocysteine => L-Alanine + Hydrogen selenide. L-Selenocysteine + Reduced acceptor <=> Hydrogen selenide + L-Alanine + Acceptor (R03599, EC 4.4.1.16). Catalysed by cysteine desulfurase / selenocysteine lyase: L2BCAN1_00728.
  L-Selenomethionine => Selenomethionyl-tRNA(Met). ATP + L-Selenomethionine + tRNA(Met) <=> AMP + Diphosphate + Selenomethionyl-tRNA(Met) (R04773, EC 6.1.1.10). Catalysed by methionyl-tRNA synthetase: L2BCAN1_00034.
  Selenite => Hydrogen selenide. Hydrogen selenide + 3 NADP+ + 3 H2O <=> Selenite + 3 NADPH + 5 H+ (R03596, EC 1.8.1.9). Catalysed by thioredoxin reductase (NADPH): L2BCAN1_00102.
  Methylselenic acid => Methaneselenol. 2 NADPH + 2 H+ + Methylselenic acid <=> 2 NADP+ + 2 H2O + Methaneselenol (R09372, EC 1.8.1.9). Catalysed by thioredoxin reductase (NADPH): L2BCAN1_00102.
